Cardiolipin Biosynthesis CL(16:0/18:2(9Z,12Z)/16:0/22:6(4Z,7Z,10Z,13Z,16Z,19Z)) (SMP0068714, PW069727)

Organism: Mus musculus
Category: Metabolic

Summary
Cardiolipin (CL) is an important component of the inner mitochondrial membrane where it constitutes about 20% of the total lipid composition. It is essential for the optimal function of numerous enzymes that are involved in mitochondrial energy metabolism (Wikipedia). Cardiolipin biosynthesis occurs mainly in the mitochondria, but there also exists an alternative synthesis route for CDP-diacylglycerol that takes place in the endoplasmic reticulum. This second route may supplement this pathway. All membrane-localized enzymes are coloured dark green in the image. First, dihydroxyacetone phosphate (or glycerone phosphate) from glycolysis is used by the cytosolic enzyme glycerol-3-phosphate dehydrogenase [NAD(+)] to synthesize sn-glycerol 3-phosphate. Second, the mitochondrial outer membrane enzyme glycerol-3-phosphate acyltransferase esterifies an acyl-group to the sn-1 position of sn-glycerol 3-phosphate to form 1-acyl-sn-glycerol 3-phosphate (lysophosphatidic acid or LPA). Third, the enzyme 1-acyl-sn-glycerol-3-phosphate acyltransferase converts LPA into phosphatidic acid (PA or 1,2-diacyl-sn-glycerol 3-phosphate) by esterifying an acyl-group to the sn-2 position of the glycerol backbone. PA is then transferred to the inner mitochondrial membrane to continue cardiolipin synthesis. Fourth, magnesium-dependent phosphatidate cytidylyltransferase catalyzes the conversion of PA into CDP-diacylglycerol. Fifth, CDP-diacylglycerol--glycerol-3-phosphate 3-phosphatidyltransferase synthesizes phosphatidylglycerophosphate (PGP). Sixth, phosphatidylglycerophosphatase and protein-tyrosine phosphatase dephosphorylates PGP to form phosphatidylglycerol (PG). Last, cardiolipin synthase catalyzes the synthesis of cardiolipin by transferring a phosphatidyl group from a second CDP-diacylglycerol to PG. It requires a divalent metal cation cofactor.

Proteins
Glycerol-3-phosphate acyltransferase 1, mitochondrial (Gpam, Q61586); Phosphatidylglycerophosphatase and protein-tyrosine phosphatase 1 (Ptpmt1, Q66GT5); CDP-diacylglycerol--glycerol-3-phosphate 3-phosphatidyltransferase, mitochondrial (Pgs1, Q8BHF7); Phosphatidate cytidylyltransferase 2 (Cds2, Q99L43); 1-acyl-sn-glycerol-3-phosphate acyltransferase epsilon (Agpat5, Q9D1E8); Cardiolipin synthase (CMP-forming) (Crls1, Q80ZM8); Glycerol-3-phosphate dehydrogenase [NAD(+)], cytoplasmic (Gpd1, P13707)

Metabolites
CDP-DG(16:0/18:2(9Z,12Z)); CDP-DG(16:0/22:6(4Z,7Z,10Z,13Z,16Z,19Z)); CL(16:0/18:2(9Z,12Z)/16:0/22:6(4Z,7Z,10Z,13Z,16Z,19Z)); Coenzyme A; Cytidine monophosphate; Cytidine triphosphate; Dihydroxyacetone phosphate; Glycerol 3-phosphate; Hydrogen Ion; LPA(16:0/0:0); Linoleoyl-CoA; NAD; NADH; PA(16:0/18:2(9Z,12Z)); PG(16:0/18:2(9Z,12Z)); PGP(16:0/18:2(9Z,12Z)); Palmityl-CoA; Phosphate; Pyrophosphate; Water

Reactions and transport
1. NADH + Dihydroxyacetone phosphate + Hydrogen Ion => NAD + Glycerol 3-phosphate; catalyst: Glycerol-3-phosphate dehydrogenase [NAD(+)], cytoplasmic (Gpd1)
2. Palmityl-CoA + Glycerol 3-phosphate => Coenzyme A + LPA(16:0/0:0); catalyst: Glycerol-3-phosphate acyltransferase 1, mitochondrial (Gpam)
3. Linoleoyl-CoA + LPA(16:0/0:0) => Coenzyme A + PA(16:0/18:2(9Z,12Z)); catalyst: 1-acyl-sn-glycerol-3-phosphate acyltransferase epsilon (Agpat5)
4. Transport: PA(16:0/18:2(9Z,12Z)) [Mitochondrial Outer Membrane] => PA(16:0/18:2(9Z,12Z)) [Mitochondrial Inner Membrane]
5. Cytidine triphosphate + PA(16:0/18:2(9Z,12Z)) => CDP-DG(16:0/18:2(9Z,12Z)) + Pyrophosphate; catalyst: Phosphatidate cytidylyltransferase 2 (Cds2); EC 2.7.7.41
6. CDP-DG(16:0/18:2(9Z,12Z)) + Glycerol 3-phosphate => Cytidine monophosphate + PGP(16:0/18:2(9Z,12Z)); catalyst: CDP-diacylglycerol--glycerol-3-phosphate 3-phosphatidyltransferase, mitochondrial (Pgs1); EC 2.7.8.5
7. Water + PGP(16:0/18:2(9Z,12Z)) => PG(16:0/18:2(9Z,12Z)) + Phosphate; catalyst: Phosphatidylglycerophosphatase and protein-tyrosine phosphatase 1 (Ptpmt1)
8. CDP-DG(16:0/22:6(4Z,7Z,10Z,13Z,16Z,19Z)) + PG(16:0/18:2(9Z,12Z)) => Cytidine monophosphate + CL(16:0/18:2(9Z,12Z)/16:0/22:6(4Z,7Z,10Z,13Z,16Z,19Z)); catalyst: Cardiolipin synthase (CMP-forming) (Crls1)

Linked pathways
Glycolysis via Dihydroxyacetone phosphate